Path2Models BMID000000140525: Galactose metabolism
Organism: Klebsiella pneumoniae subsp. pneumoniae (strain ATCC 700721 / MGH 78578)
31 reactions and 31 genes.
The model assigns no subsystems; reactions are grouped by the KEGG pathway of their KEGG reaction, so a group may be only a fragment of its pathway. Arrows are two-way because the pipeline did not curate directions.

1. alpha-D-Glucose 1-phosphate 1,6-phosphomutase (MNXR34277_i), EC 5.4.2.10, 5.4.2.2, 5.4.2.5, 5.4.2.6, 5.4.2.8
   alpha-D-glucose 6-phosphate(2-) <-> alpha-D-glucose 1-phosphate(2-)  (intracellular)
   Genes: KPN_00711

2. UTP:alpha-D-glucose-1-phosphate uridylyltransferase (MNXR37123_i), EC 2.7.7.9
   H(+) + diphosphate(3-) + UDP-D-glucose(2-) <-> H(+) + UTP (3-) + alpha-D-glucose 1-phosphate(2-)  (intracellular)
   Genes: KPN_02202 or KPN_02515

3. UDP-glucose:alpha-D-galactose-1-phosphate uridylyltransferase (MNXR56013_i), EC 2.7.7.12
   alpha-D-galactose 1-phosphate(2-) + UDP-D-glucose(2-) <-> alpha-D-glucose 1-phosphate(2-) + UDP-alpha-D-galactose  (intracellular)
   Genes: KPN_00772

4. UDP-glucose 4-epimerase (MNXR55998_i), EC 5.1.3.2
   UDP-D-glucose(2-) <-> UDP-alpha-D-galactose  (intracellular)
   Genes: KPN_00773

5. UTP:alpha-D-galactose-1-phosphate uridylyltransferase (MNXR55540_i), EC 2.7.7.10
   H(+) + diphosphate(3-) + UDP-alpha-D-galactose <-> H(+) + UTP (3-) + alpha-D-galactose 1-phosphate(2-)  (intracellular)
   Genes: KPN_00772

6. ATP:D-galactose 1-phosphotransferase (MNXR32659_i), EC 2.7.1.6
   H(+) + alpha-D-galactose 1-phosphate(2-) + ADP <-> ATP + D-galactopyranose  (intracellular)
   Genes: KPN_00771

7. R03634 (MNXR35877_i), EC 3.2.1.22
   raffinose + D-galactopyranose <-> stachyose + H2O  (intracellular)
   Genes: KPN_04203 or KPN_04505

8. Stachyose fructohydrolase (MNXR59507_i), EC 3.2.1.26
   stachyose + H2O <-> beta-D-fructofuranose + manninotriose  (intracellular)
   Genes: KPN_00513 or KPN_03261

9. R05549 (MNXR59878_i), EC 3.2.1.22
   melibiose + D-galactopyranose <-> manninotriose + H2O  (intracellular)
   Genes: KPN_04203 or KPN_04505

10. sucrose glucohydrolase (MNXR55928_i), EC 3.2.1.10, 3.2.1.20, 3.2.1.26, 3.2.1.48
   sucrose + H2O <-> beta-D-fructofuranose + D-glucopyranose  (intracellular)
   Genes: KPN_00344 or KPN_00852

11. Raffinose fructohydrolase (MNXR55876_i), EC 3.2.1.26
   H2O + raffinose <-> melibiose + beta-D-fructofuranose  (intracellular)
   Genes: KPN_00513 or KPN_03261

12. melibiose galactohydrolase (MNXR31035_i), EC 3.2.1.20, 3.2.1.22
   melibiose + H2O <-> D-glucopyranose + D-galactopyranose  (intracellular)
   Genes: KPN_04203 or KPN_04505

13. Raffinose galactohydrolase (MNXR32322_i), EC 3.2.1.22
   H2O + raffinose <-> sucrose + D-galactopyranose  (intracellular)
   Genes: KPN_04203 or KPN_04505

14. Galactosylglycerol galactohydrolase (MNXR31560_i), EC 3.2.1.22
   H2O + 3-beta-D-galactosyl-sn-glycerol <-> alditol + D-galactopyranose  (intracellular)
   Genes: KPN_04203 or KPN_04505

15. Epimelibiose galactohydrolase (MNXR31168_i), EC 3.2.1.22
   H2O + Epimelibiose <-> D-mannopyranose + D-galactopyranose  (intracellular)
   Genes: KPN_04203 or KPN_04505

16. Melibiitol galactohydrolase (MNXR55703_i), EC 3.2.1.22
   H2O + 1-O-β-D-glucopyranosyl-D-mannitol <-> D-glucitol + D-galactopyranose  (intracellular)
   Genes: KPN_04203 or KPN_04505

17. 3-O-alpha-D-Galactosyl-1D-myo-inositol galactohydrolase (MNXR31508_i), EC 3.2.1.22
   H2O + alpha-D-galactosyl-(1->3)-1D-myo-inositol <-> myo-inositol + D-galactopyranose  (intracellular)
   Genes: KPN_04203 or KPN_04505

18. Lactose galactohydrolase (MNXR35625_i), EC 3.2.1.108, 3.2.1.23
   H2O + lactose <-> D-galactopyranose + alpha-D-glucose  (intracellular)
   Genes: KPN_01610 or KPN_pKPN3p05871

19. ATP:alpha-D-glucose 6-phosphotransferase (MNXR14890_i), EC 2.7.1.1, 2.7.1.2
   H(+) + alpha-D-glucose 6-phosphate(2-) + ADP <-> ATP + alpha-D-glucose  (intracellular)
   Genes: KPN_02738

20. alpha-D-Glucose 6-phosphate phosphohydrolase (MNXR14892_i), EC 3.1.3.9
   H2O + alpha-D-glucose 6-phosphate(2-) <-> phosphate + alpha-D-glucose  (intracellular)
   Genes: KPN_02738

21. Galactan galactohydrolase (MNXR59222_i), EC 3.2.1.23
   H2O + galactan <-> galactan + D-galactopyranose  (intracellular)
   Genes: KPN_00431 or KPN_01610 or KPN_04612 or KPN_pKPN3p05871

22. UTP:D-Tagatose 6-phosphate 1-phosphotransferase (MNXR59464_i), EC 2.7.1.11
   2 H(+) + D-tagatose 1,6-bisphosphate + UDP <-> UTP (3-) + D-tagatofuranose 6-phosphate(2-)  (intracellular)
   Genes: KPN_02183 or KPN_03544 or KPN_04193 or KPN_04223

23. Galactitol-1-phosphate:NAD oxidoreductase (MNXR2713_i), EC 1.1.1.-, 1.1.1.251
   H(+) + NADH(2-) + D-tagatofuranose 6-phosphate(2-) <-> galactitol 1-phosphate + NAD(+)  (intracellular)
   Genes: KPN_03551

24. Protein-N(pai)-phosphohistidine:sugar N(pai)-phosphotransferase (MNXR16200_i), EC 2.7.1.69
   2 H(+) + galactitol 1-phosphate + Protein histidine <-> galactitol + Protein N(pi)-phospho-L-histidine  (intracellular)
   Genes: KPN_03548 or KPN_03549 or KPN_03550

25. ATP:D-tagatose-6-phosphate 1-phosphotransferase (MNXR4173_i), EC 2.7.1.11, 2.7.1.144, 2.7.1.145, 2.7.1.56
   H(+) + D-tagatose 1,6-bisphosphate + ADP <-> ATP + D-tagatofuranose 6-phosphate(2-)  (intracellular)
   Genes: KPN_02183 or KPN_03544 or KPN_04193 or KPN_04223

26. CTP:D-Tagatose 6-phosphate 1-phosphotransferase (MNXR59463_i), EC 2.7.1.11
   2 H(+) + D-tagatose 1,6-bisphosphate + CDP <-> CTP(3-) + D-tagatofuranose 6-phosphate(2-)  (intracellular)
   Genes: KPN_02183 or KPN_03544 or KPN_04193 or KPN_04223

27. ITP:D-Tagatose 6-phosphate 1-phosphotransferase (MNXR59465_i), EC 2.7.1.11
   2 H(+) + D-tagatose 1,6-bisphosphate + IDP <-> ITP(3-) + D-tagatofuranose 6-phosphate(2-)  (intracellular)
   Genes: KPN_02183 or KPN_03544 or KPN_04193 or KPN_04223

28. D-tagatose 1,6-bisphosphate D-glyceraldehyde-3-phosphate-lyase (glycerone-phosphate-forming) (MNXR5031_i), EC 4.1.2.40
   D-tagatose 1,6-bisphosphate <-> D-glyceraldehyde 3-phosphate + glycerone phosphate  (intracellular)
   Genes: KPN_03543 or KPN_03547

29. 2-dehydro-3-deoxy-D-galactonate-6-phosphate D-glyceraldehyde-3-phosphate-lyase (pyruvate-forming) (MNXR33277_i), EC 4.1.2.21
   pyruvate + D-glyceraldehyde 3-phosphate <-> 6-phosphonato-2-dehydro-3-deoxy-D-galactate(3-)  (intracellular)
   Genes: KPN_04096 or KPN_04797

30. ATP:2-dehydro-3-deoxy-galactonokinase (MNXR33792_i), EC 2.7.1.58
   H(+) + ADP + 6-phosphonato-2-dehydro-3-deoxy-D-galactate(3-) <-> 2-dehydro-3-deoxy-D-galactonate + ATP  (intracellular)
   Genes: KPN_04097

31. D-Galactonate hydro-lyase (MNXR2500_i), EC 4.2.1.6
   D-galactonate <-> 2-dehydro-3-deoxy-D-galactonate + H2O  (intracellular)
   Genes: KPN_04095

Genes: KPN_00711, KPN_02738, KPN_02202, KPN_02515, KPN_03551, KPN_03548, KPN_03549, KPN_03550, KPN_04203, KPN_04505, KPN_02183, KPN_03544, KPN_04193, KPN_04223, KPN_03543, KPN_03547, KPN_04096, KPN_04797, KPN_00513, KPN_03261, KPN_00344, KPN_00852, KPN_01610, KPN_pKPN3p05871, KPN_00773, KPN_00772, KPN_00771, KPN_04097, KPN_04095, KPN_00431, KPN_04612